blankName (saracardoso/Metabolic_Models): Fatty acid biosynthesis
Organism: Homo sapiens
62 reactions and 22 genes.

1. MAR00709, EC 3.1.2.2, 3.1.2.22
   H2O + palmitoyl-CoA → CoA + H+ + palmitate  (peroxisome)
   Genes: ACOT7 or ACOT2 or PPT1 or BAAT or ACOT4 or ACOT1 or ACOT6 or PPT2 or EGFL8
   Evidence: PMID 10092594, 6151837 Closed in the default model.

2. MAR02172, EC 3.1.2.14, 3.1.2.21
   dodecanoyl-[ACP] + H2O → [ACP] + H+ + lauric acid  (cytosol)
   Genes: OLAH or FASN Closed in the default model.

3. MAR02150, EC 2.3.1.85
   [ACP] + acetyl-CoA → acetyl-[ACP] + CoA  (cytosol)
   Genes: FASN
   Evidence: PMID 11750882, 4452359, 6137188, 7567999, 7834997, 8962082 Closed in the default model.

4. MAR02151, EC 2.3.1.85, 2.3.1.39
   [ACP] + malonyl-CoA → CoA + malonyl-[ACP]  (cytosol)
   Genes: MCAT or FASN
   Evidence: PMID 11750882, 12882974, 4452359, 6137188, 7567999, 7834997, 8962082 Closed in the default model.

5. 3-Oxoacyl-Acp Synthase, Mitochondrial Polyunsaturated Fatty Acid Biosynthesis, EC 2.3.1.85
   H+ + hexadecanoyl-[ACP] + malonyl-[ACP] → [ACP] + CO2 + 3-Oxostearoyl-ACP  (cytosol)
   Genes: OXSM
   Evidence: PMID 11750882, 4452359, 6137188, 7567999, 7834997, 8962082 Closed in the default model.

6. Fatty Acid Synthase Polyunsaturated Fatty Acid Biosynthesis, EC 2.3.1.85
   H+ + NADPH + 3-Oxostearoyl-ACP → NADP+ + 3-Hydroxystearoyl-ACP  (cytosol)
   Genes: FASN
   Evidence: PMID 11750882, 4452359, 6137188, 7567999, 7834997, 8962082 Closed in the default model.

7. Fatty Acid Synthase Polyunsaturated Fatty Acid Biosynthesis, EC 2.3.1.85
   3-Hydroxystearoyl-ACP → H2O + (2E)-Octadecenoyl-ACP  (cytosol)
   Genes: FASN
   Evidence: PMID 7567999 Closed in the default model.

8. Fatty Acid Synthase Polyunsaturated Fatty Acid Biosynthesis, EC 2.3.1.85
   H+ + NADPH + (2E)-Octadecenoyl-ACP → NADP+ + Stearoyl-ACP  (cytosol)
   Genes: FASN
   Evidence: PMID 7567999 Closed in the default model.

9. Oleoyl-Acp Hydrolase, EC 2.3.1.85
   H2O + Stearoyl-ACP → [ACP] + H+ + stearate  (cytosol)
   Genes: OLAH
   Evidence: PMID 7567999 Closed in the default model.

10. MAR02177, EC 3.1.2.14, 2.3.1.85
   H2O + tetradecanoyl-[ACP] → [ACP] + H+ + myristic acid  (cytosol)
   Genes: OLAH or FASN Closed in the default model.

11. MAR02182, EC 3.1.2.14, 2.3.1.85
   H2O + hexadecanoyl-[ACP] → [ACP] + H+ + palmitate  (cytosol)
   Genes: OLAH or FASN
   Evidence: PMID 7567999 Closed in the default model.

12. Fas180, EC 2.7.1.91
   3 H+ + malonyl-CoA + 2 NADPH + palmitate → CO2 + CoA + H2O + 2 NADP+ + stearate  (cytosol)
   Evidence: PMID 22041191 Closed in the default model.

13. MAR02248, EC 3.1.2.14, 2.3.1.85
   H2O + tridecanoyl-[ACP] → [ACP] + H+ + tridecylic acid  (cytosol)
   Genes: OLAH or FASN Closed in the default model.

14. MAR02253, EC 3.1.2.14, 2.3.1.85
   H2O + pentadecanoyl-[ACP] → [ACP] + H+ + pentadecylic acid  (cytosol)
   Genes: OLAH or FASN Closed in the default model.

15. MAR02258, EC 3.1.2.14, 2.3.1.85
   H2O + heptadecanoyl-[ACP] → [ACP] + H+ + margaric acid  (cytosol)
   Genes: OLAH or FASN Closed in the default model.

16. Fatty Acyl Coenzyme A Desaturase (N-C18:2CoA -> N-C18:3CoA), EC 1.14.19.1
   H+ + linolenoyl-CoA + NADH + O2 → (6Z,9Z,12Z,15Z)-octadecatetraenoyl-CoA + 2 H2O + NAD+  (cytosol)
   Genes: FADS2 Closed in the default model.

17. Fatty-Acyl Coenzyme A Elongation (N-C20:4CoA), EC 2.3.1.86
   (6Z,9Z,12Z,15Z)-octadecatetraenoyl-CoA + 5 H+ + malonyl-CoA + 4 NADPH + O2 → (8Z,11Z,14Z,17Z)-eicosatetraenoyl-CoA + CO2 + CoA + 3 H2O + 4 NADP+  (cytosol)
   Genes: ELOVL5 or ELOVL4 or ELOVL6 or ELOVL2
   Evidence: PMID 11138005, 15189125 Closed in the default model.

18. Fatty Acyl Coenzyme A Desaturase (N-C20:4CoA -> N-C20:5CoA), EC 1.14.19.1
   (8Z,11Z,14Z,17Z)-eicosatetraenoyl-CoA + H+ + NADH + O2 → (5Z,8Z,11Z,14Z,17Z)-eicosapentaenoyl-CoA + 2 H2O + NAD+  (cytosol)
   Genes: FADS1

19. Fatty-Acyl Coenzyme A Elongation (N-C20:5CoA), EC 2.3.1.86
   (5Z,8Z,11Z,14Z,17Z)-eicosapentaenoyl-CoA + 5 H+ + malonyl-CoA + 4 NADPH + O2 → (7Z,10Z,13Z,16Z,19Z)-docosapentaenoyl-CoA + CO2 + CoA + 3 H2O + 4 NADP+  (cytosol)
   Genes: ELOVL5 or ELOVL4 or ELOVL6 or ELOVL2
   Evidence: PMID 11138005, 15189125 Closed in the default model.

20. Fatty Acyl Coenzyme A Desaturase (N-C18:2CoA -> N-C18:3CoA), EC 1.14.99.25
   H+ + linoleoyl-CoA + NADH + O2 → gamma-linolenoyl-CoA + 2 H2O + NAD+  (cytosol)
   Genes: FADS2 or FADS1 Closed in the default model.

21. Fatty-Acyl Coenzyme A Elongation (N-C18:3CoA), EC 2.3.1.86
   gamma-linolenoyl-CoA + 5 H+ + malonyl-CoA + 4 NADPH + O2 → CO2 + CoA + dihomo-gamma-linolenoyl-CoA + 3 H2O + 4 NADP+  (cytosol)
   Genes: ELOVL5 or ELOVL4 or ELOVL6 or ELOVL2
   Evidence: PMID 11138005, 15189125 Closed in the default model.

22. Fatty Acyl Coenzyme A Desaturase (N-C20:3CoA -> N-C20:4CoA), EC 1.14.19.1
   dihomo-gamma-linolenoyl-CoA + H+ + NADH + O2 → arachidonyl-CoA + 2 H2O + NAD+  (cytosol)
   Genes: FADS1

23. Fatty-Acyl Coenzyme A Elongation (N-C20:4CoA), EC 2.3.1.86
   arachidonyl-CoA + 5 H+ + malonyl-CoA + 4 NADPH + O2 → (7Z,10Z,13Z,16Z)-docosatetraenoyl-CoA + CO2 + CoA + 3 H2O + 4 NADP+  (cytosol)
   Genes: ELOVL5 or ELOVL4 or ELOVL6 or ELOVL2
   Evidence: PMID 11138005, 15189125 Closed in the default model.

24. Fatty Acyl Coenzyme A Desaturase (N-C22:4CoA -> N-C22:5CoA), EC 1.14.19.1
   H+ + NADH + O2 + (7Z,10Z,13Z,16Z)-docosatetraenoyl-CoA → (4Z,7Z,10Z,13Z,16Z)-docosapentaenoyl-CoA + 2 H2O + NAD+  (peroxisome)

25. Fatty Acyl Coenzyme A Desaturase (N-C22:5CoA -> N-C22:6CoA), EC 1.14.19.1
   H+ + NADH + O2 + (7Z,10Z,13Z,16Z,19Z)-docosapentaenoyl-CoA → (4Z,7Z,10Z,13Z,16Z,19Z)-docosahexaenoyl-CoA + 2 H2O + NAD+  (peroxisome)

26. Fatty Acyl Coenzyme A Synthase (N-C8:0CoA), Lumped Reaction, EC 2.3.1.86
   acetyl-CoA + 9 H+ + 3 malonyl-CoA + 6 NADPH → 3 CO2 + 3 CoA + 3 H2O + 6 NADP+ + octanoyl-CoA  (cytosol)
   Genes: FASN
   Evidence: PMID 11756679, 15507492, 2669958 Closed in the default model.

27. Fatty Acyl Coenzyme A Synthase (N-C10:0CoA), EC 2.3.1.86
   3 H+ + malonyl-CoA + 2 NADPH + octanoyl-CoA → CO2 + CoA + decanoyl-CoA + H2O + 2 NADP+  (cytosol)
   Evidence: PMID 11756679, 15507492, 2669958 Closed in the default model.

28. Fatty-Acyl Coenzyme A Synthase (N-C12:0CoA), EC 2.3.1.86
   decanoyl-CoA + 3 H+ + malonyl-CoA + 2 NADPH → CO2 + CoA + H2O + lauroyl-CoA + 2 NADP+  (cytosol)
   Evidence: PMID 11756679, 15507492 Closed in the default model.

29. Fatty-Acyl Coenzyme A Synthase (N-C14:0CoA), EC 2.3.1.86
   3 H+ + lauroyl-CoA + malonyl-CoA + 2 NADPH → CO2 + CoA + H2O + myristoyl-CoA + 2 NADP+  (cytosol)
   Evidence: PMID 11756679, 15507492, 2669958 Closed in the default model.

30. Fatty-Acyl Coenzyme A Synthase (N-C16:0CoA), EC 2.3.1.86
   3 H+ + malonyl-CoA + myristoyl-CoA + 2 NADPH → CO2 + CoA + H2O + 2 NADP+ + palmitoyl-CoA  (cytosol)
   Evidence: PMID 11756679, 15507492, 2669958 Closed in the default model.

31. Palmitoyl Coenzyme A Desaturase (N-C16:0CoA -> N-C16:1CoA), EC 1.14.19.1
   H+ + NADH + O2 + palmitoyl-CoA → 2 H2O + NAD+ + palmitoleoyl-CoA  (cytosol)
   Genes: SCD
   Evidence: PMID 14967823 Closed in the default model.

32. RE3241C, EC 2.3.1.16
   H+ + malonyl-CoA + palmitoleoyl-CoA → CO2 + CoA + 3-Oxo-Cis-9-Octadecenoyl Coenzyme A  (cytosol)
   Genes: ELOVL5 or ELOVL4 or ELOVL6 or ELOVL2
   Evidence: PMID 10970790 Closed in the default model.

33. RE3242C, EC 2.3.1.16
   H+ + NADPH + 3-Oxo-Cis-9-Octadecenoyl Coenzyme A → NADP+ + 3(S)-Hydroxy-Cis-9-Octadecenoyl Coenzyme A  (cytosol)
   Evidence: PMID 10970790 Closed in the default model.

34. RE3243C, EC 4.2.1.17
   3(S)-Hydroxy-Cis-9-Octadecenoyl Coenzyme A → H2O + Trans,Cis-2,9-Octadecadienoyl Coenzyme A  (cytosol)
   Evidence: PMID 10970790, 11567032, 2114179 Closed in the default model.

35. RE3244C, EC 5.1.99.4
   H+ + NADPH + Trans,Cis-2,9-Octadecadienoyl Coenzyme A → NADP+ + oleoyl-CoA  (cytosol)
   Evidence: PMID 10970790 Closed in the default model.

36. Fatty Acyl Coenzyme A Desaturase (N-C18:1CoA -> N-C18:2CoA), EC 1.14.99.25
   H+ + NADH + O2 + oleoyl-CoA → (6Z,9Z)-octadecadienoyl-CoA + 2 H2O + NAD+  (cytosol)
   Genes: FADS2 Closed in the default model.

37. Fatty-Acyl Coenzyme A Synthase (N-C18:0CoA), EC 2.3.1.86
   3 H+ + malonyl-CoA + 2 NADPH + palmitoyl-CoA → CO2 + CoA + H2O + 2 NADP+ + stearoyl-CoA  (cytosol)
   Evidence: PMID 11756679, 15507492, 2669958 Closed in the default model.

38. Stearoyl Coenzyme A Desaturase (N-C18:0CoA -> N-C18:1CoA), EC 1.14.19.1
   H+ + NADH + O2 + stearoyl-CoA → 2 H2O + NAD+ + oleoyl-CoA  (cytosol)
   Genes: SCD
   Evidence: PMID 14967823

39. Stearoyl Coenzyme A Desaturase (N-C18:0CoA -> N-C18:1CoA), EC 1.14.19.1
   H+ + NADH + O2 + stearoyl-CoA → 2 H2O + NAD+ + 11-Octadecenoyl Coenzyme A  (cytosol)
   Genes: SCD
   Evidence: PMID 14967823

40. Fatty Acyl Coenzyme A Desaturase (N-C18:1CoA -> N-C18:2CoA), EC 1.14.19.1
   H+ + NADH + O2 + 11-Octadecenoyl Coenzyme A → (6Z,9Z)-octadecadienoyl-CoA + 2 H2O + NAD+  (cytosol)
   Genes: FADS2 Closed in the default model.

41. Stearoyl Coenzyme A Desaturase (N-C18:0CoA -> N-C18:1CoA), EC 1.14.19.1
   H+ + NADH + O2 + stearoyl-CoA → (2E)-octadecenoyl-CoA + 2 H2O + NAD+  (cytosol)
   Genes: SCD
   Evidence: PMID 14967823 Closed in the default model.

42. Fatty Acyl Coenzyme A Desaturase (N-C18:1CoA -> N-C18:2CoA), EC 1.14.99.25
   (2E)-octadecenoyl-CoA + H+ + NADH + O2 → (6Z,9Z)-octadecadienoyl-CoA + 2 H2O + NAD+  (cytosol)
   Genes: FADS2

43. Desaturation of Myristic Acid to 9-Tetradecenoic Acid, EC 1.14.19.1
   H+ + myristoyl-CoA + NADH + O2 → 2 H2O + NAD+ + Tetradecenoyl Coenzyme A (N-C14:1)  (cytosol)
   Genes: FADS2 Closed in the default model.

44. B-Ketoacyl Synthetase (Palmitate, N-C16:0), EC 2.3.1.85
   acetyl-CoA + 20 H+ + 7 malonyl-CoA + 14 NADPH → 7 CO2 + 8 CoA + 6 H2O + 14 NADP+ + palmitate  (cytosol)
   Evidence: PMID 11756679, 15507492, 2669958 Closed in the default model.

45. (3R)-3-Hydroxytetradecanoyl-[Acyl-Carrier-Protein]:NADP+ Oxidoreductase Fatty Acid Biosynthesis, EC 2.3.1.85
   HMA + NADP+ → 3-oxotetradecanoyl-[ACP] + H+ + NADPH  (cytosol)
   Genes: FASN
   Evidence: PMID 11750882, 4452359, 6137188, 7567999, 7834997, 8962082 Closed in the default model.

46. RE0569E
   H+ + malonyl-CoA + eicosanoyl-CoA → CO2 + CoA + 3-oxodocosanoyl-CoA  (extracellular)
   Genes: LOXL2
   Evidence: PMID 10479480 Closed in the default model.

47. RE3241R, EC 2.3.1.16
   H+ + malonyl-CoA + palmitoleoyl-CoA → CO2 + CoA + 3-Oxo-Cis-9-Octadecenoyl Coenzyme A  (endoplasmic reticulum)
   Genes: ELOVL5 or ELOVL1 or ELOVL6 or ELOVL2
   Evidence: PMID 10970790 Closed in the default model.

48. RE3242R, EC 4.2.1.17
   H+ + NADPH + 3-Oxo-Cis-9-Octadecenoyl Coenzyme A → NADP+ + 3(S)-Hydroxy-Cis-9-Octadecenoyl Coenzyme A  (endoplasmic reticulum)
   Genes: ELOVL1
   Evidence: PMID 10970790 Closed in the default model.

49. RE3243R, EC 4.2.1.17
   3(S)-Hydroxy-Cis-9-Octadecenoyl Coenzyme A → H2O + Trans,Cis-2,9-Octadecadienoyl Coenzyme A  (endoplasmic reticulum)
   Genes: ELOVL1
   Evidence: PMID 10970790, 11567032, 2114179 Closed in the default model.

50. RE3244R
   H+ + NADPH + Trans,Cis-2,9-Octadecadienoyl Coenzyme A → NADP+ + oleoyl-CoA  (endoplasmic reticulum)
   Genes: ELOVL1
   Evidence: PMID 10970790 Closed in the default model.

51. RE3224R
   H+ + malonyl-CoA + oleoyl-CoA → CO2 + CoA + 3-oxo-11-cis-eicosenoyl-CoA  (endoplasmic reticulum)
   Genes: ELOVL5 or ELOVL1 or ELOVL6 or ELOVL2
   Evidence: PMID 10970790 Closed in the default model.

52. RE3227R
   H+ + NADPH + 3-oxo-11-cis-eicosenoyl-CoA → NADP+ + 3(S)-hydroxy-11-cis-eicosenoyl-CoA  (endoplasmic reticulum)
   Genes: ELOVL1
   Evidence: PMID 10970790 Closed in the default model.

53. RE3228R
   3(S)-hydroxy-11-cis-eicosenoyl-CoA → H2O + trans,cis-2,11-eicosadienoyl-CoA  (endoplasmic reticulum)
   Genes: ELOVL1
   Evidence: PMID 10970790 Closed in the default model.

54. RE3229R
   H+ + NADPH + trans,cis-2,11-eicosadienoyl-CoA → (11Z)-eicosenoyl-CoA + NADP+  (endoplasmic reticulum)
   Genes: ELOVL1
   Evidence: PMID 10970790 Closed in the default model.

55. RE3225R
   (11Z)-eicosenoyl-CoA + H+ + malonyl-CoA → CO2 + CoA + 3-oxo-13cis-docosenoyl-CoA  (endoplasmic reticulum)
   Genes: ELOVL5 or ELOVL1 or ELOVL6 or ELOVL2
   Evidence: PMID 10970790 Closed in the default model.

56. RE3230R
   H+ + NADPH + 3-oxo-13cis-docosenoyl-CoA → NADP+ + 3(S)-hydroxy-13-cis-docosenoyl-CoA  (endoplasmic reticulum)
   Genes: ELOVL1
   Evidence: PMID 10970790 Closed in the default model.

57. RE3231R
   3(S)-hydroxy-13-cis-docosenoyl-CoA → H2O + trans,cis-2,13-docosadienoyl-CoA  (endoplasmic reticulum)
   Genes: ELOVL1
   Evidence: PMID 10970790 Closed in the default model.

58. RE3232R
   H+ + NADPH + trans,cis-2,13-docosadienoyl-CoA → (13Z)-docosenoyl-CoA + NADP+  (endoplasmic reticulum)
   Genes: ELOVL1
   Evidence: PMID 10970790 Closed in the default model.

59. RE3226R
   (13Z)-docosenoyl-CoA + H+ + malonyl-CoA → CO2 + CoA + 3-oxo-cis-15-tetracosaenoyl-CoA  (endoplasmic reticulum)
   Genes: ELOVL5 or ELOVL1 or ELOVL6 or ELOVL2
   Evidence: PMID 10970790 Closed in the default model.

60. RE3234R, EC 1.1.1.35
   H+ + NADPH + 3-oxo-cis-15-tetracosaenoyl-CoA → NADP+ + 3(S)-hydroxy-cis-15-tetracosaenoyl-CoA  (endoplasmic reticulum)
   Genes: ELOVL1
   Evidence: PMID 10970790 Closed in the default model.

61. RE3235R, EC 1.1.1.35
   3(S)-hydroxy-cis-15-tetracosaenoyl-CoA → H2O + trans,cis-2,15-tetracosadienoyl-CoA  (endoplasmic reticulum)
   Genes: ELOVL1
   Evidence: PMID 10970790 Closed in the default model.

62. RE3236R
   H+ + NADPH + trans,cis-2,15-tetracosadienoyl-CoA → (15Z)-tetracosenoyl-CoA + NADP+  (endoplasmic reticulum)
   Genes: ELOVL1
   Evidence: PMID 10970790 Closed in the default model.